# Arginine and proline metabolism - Haemophilus influenzae F3047 (nontypeable)
KEGG pathway hil00330
Organism: Haemophilus influenzae F3047 (nontypeable) (Prokaryotes > Bacteria > other Gammaproteobacteria > Haemophilus)
Genes are placed on KEGG's reference pathway by orthology. The organism may not use every step.
Class: Metabolism > Amino acid metabolism

[Proline biosynthesis, glutamate => proline (module M00015, complete in this genome)]
(1) L-Glutamate => L-Glutamyl 5-phosphate. ATP + L-Glutamate <=> ADP + L-Glutamyl 5-phosphate (R00239, EC 2.7.2.11). Catalysed by glutamate 5-kinase: HICON_05020.
(2) L-Glutamyl 5-phosphate => L-Glutamate 5-semialdehyde. L-Glutamate 5-semialdehyde + Orthophosphate + NADP+ <=> L-Glutamyl 5-phosphate + NADPH + H+ (R03313, EC 1.2.1.41). Catalysed by glutamate-5-semialdehyde dehydrogenase: HICON_14730.
(3) L-Glutamate 5-semialdehyde <=> (S)-1-Pyrroline-5-carboxylate. L-Glutamate 5-semialdehyde <=> (S)-1-Pyrroline-5-carboxylate + H2O (R03314). Non-enzymatic.
(4) (S)-1-Pyrroline-5-carboxylate <=> L-Proline. L-Proline + NADP+ <=> (S)-1-Pyrroline-5-carboxylate + NADPH + H+ (R01251, EC 1.5.1.2). Catalysed by pyrroline-5-carboxylate reductase: HICON_11680.

[Further reactions]
gamma-L-Glutamylputrescine => gamma-Glutamyl-gamma-aminobutyraldehyde. gamma-L-Glutamylputrescine + H2O + Oxygen <=> gamma-Glutamyl-gamma-aminobutyraldehyde + Ammonia + Hydrogen peroxide (R07415, EC 1.4.3.-). Catalysed by gamma-glutamylputrescine oxidase: HICON_09180.
(S)-1-Pyrroline-5-carboxylate <=> L-Proline. L-Proline + NAD+ <=> (S)-1-Pyrroline-5-carboxylate + NADH + H+ (R01248, EC 1.5.1.2). Catalysed by pyrroline-5-carboxylate reductase: HICON_11680.
L-1-Pyrroline-3-hydroxy-5-carboxylate => Hydroxyproline. Hydroxyproline + NAD+ <=> L-1-Pyrroline-3-hydroxy-5-carboxylate + NADH + H+ (R03291, EC 1.5.1.2). Catalysed by pyrroline-5-carboxylate reductase: HICON_11680.
L-1-Pyrroline-3-hydroxy-5-carboxylate => Hydroxyproline. Hydroxyproline + NADP+ <=> L-1-Pyrroline-3-hydroxy-5-carboxylate + NADPH + H+ (R03293, EC 1.5.1.2). Catalysed by pyrroline-5-carboxylate reductase: HICON_11680.
L-erythro-4-Hydroxyglutamate => (4R)-4-Hydroxy-2-oxoglutarate. L-erythro-4-Hydroxyglutamate + 2-Oxoglutarate <=> (4R)-4-Hydroxy-2-oxoglutarate + L-Glutamate (R05052, EC 2.6.1.1). Catalysed by aspartate aminotransferase: HICON_00520.

[Modules complete in this genome]
Proline biosynthesis, glutamate => proline (M00015)
